Path2Models BMID000000141659: genome-scale metabolic model of Pseudoxanthomonas suwonensis (strain 11-1)
Generated automatically from KEGG and MetaCyc with the SuBliMinaL Toolbox for the Path2Models project (PMID 24180668). The file also holds 1062 placeholder transport steps without genes, one for each metabolite, which are not listed.

The model has 1028 reactions, 2067 metabolites and 584 genes. Metabolites by compartment: intracellular 1018, extracellular 1016, biomass 33.
The model assigns no subsystems; reactions are grouped by the KEGG pathway of their KEGG reaction, so a group may be only a fragment of its pathway. Arrows are two-way because the pipeline did not curate directions.

Subsystems (reactions, genes):
- Purine metabolism: 77, 58
- Pyrimidine metabolism: 47, 41
- Arginine and proline metabolism: 44, 32
- Glycolysis / Gluconeogenesis: 39, 35
- Cysteine and methionine metabolism: 37, 33
- Fatty acid degradation: 34, 11
- Pyruvate metabolism: 32, 38
- Phenylalanine, tyrosine and tryptophan biosynthesis: 32, 22
- Valine, leucine and isoleucine degradation: 30, 27
- Fatty acid biosynthesis: 29, 17
- Amino sugar and nucleotide sugar metabolism: 26, 25
- Carbon fixation pathways in prokaryotes: 26, 46
- Pentose phosphate pathway: 25, 22
- Citrate cycle (TCA cycle): 25, 29
- Glycine, serine and threonine metabolism: 25, 30
- Fatty acid elongation: 25, 9
- One carbon pool by folate: 25, 15
- Folate biosynthesis: 25, 17
- Alanine, aspartate and glutamate metabolism: 24, 24
- Valine, leucine and isoleucine biosynthesis: 24, 13
- Reactions with no subsystem: 23, 39
- Aminoacyl-tRNA biosynthesis: 22, 24
- Starch and sucrose metabolism: 21, 26
- Nitrogen metabolism: 21, 16
- Methane metabolism: 20, 25
- Glyoxylate and dicarboxylate metabolism: 20, 26
- Glycerophospholipid metabolism: 20, 14
- Carbon fixation in photosynthetic organisms: 19, 14
- Ubiquinone and other terpenoid-quinone biosynthesis: 19, 12
- Pantothenate and CoA biosynthesis: 19, 16
- Propanoate metabolism: 18, 17
- Butanoate metabolism: 18, 26
- Porphyrin and chlorophyll metabolism: 18, 18
- Galactose metabolism: 16, 14
- Glutathione metabolism: 16, 22
- Lysine biosynthesis: 16, 16
- Tryptophan metabolism: 15, 13
- Terpenoid backbone biosynthesis: 15, 12
- Histidine metabolism: 15, 14
- Vitamin B6 metabolism: 15, 6
- Biotin metabolism: 15, 14
- Peptidoglycan biosynthesis: 14, 10
- Phenylalanine metabolism: 14, 12
- Nicotinate and nicotinamide metabolism: 14, 13
- Lipopolysaccharide biosynthesis: 13, 13
- Fructose and mannose metabolism: 12, 9
- Pentose and glucuronate interconversions: 11, 10
- Biosynthesis of unsaturated fatty acids: 11, 12
- Sulfur metabolism: 11, 12
- Chlorocyclohexane and chlorobenzene degradation: 11, 3
- Selenocompound metabolism: 11, 13
- Cyanoamino acid metabolism: 10, 11
- Geraniol degradation: 10, 4
- beta-Alanine metabolism: 10, 8
- Chloroalkane and chloroalkene degradation: 10, 4
- Riboflavin metabolism: 10, 7
- Lysine degradation: 9, 11
- Tyrosine metabolism: 8, 8
- Thiamine metabolism: 8, 6
- Inositol phosphate metabolism: 7, 4
- Glycerolipid metabolism: 7, 6
- Streptomycin biosynthesis: 7, 10
- Benzoate degradation: 6, 8
- Ascorbate and aldarate metabolism: 5, 4
- Aminobenzoate degradation: 5, 8
- D-Glutamine and D-glutamate metabolism: 5, 9
- C5-Branched dibasic acid metabolism: 5, 7
- Dioxin degradation: 5, 2
- alpha-Linolenic acid metabolism: 5, 2
- Synthesis and degradation of ketone bodies: 4, 6
- Polyketide sugar unit biosynthesis: 4, 5
- Ether lipid metabolism: 4, 1
- Arachidonic acid metabolism: 4, 4
- Toluene degradation: 4, 3
- Lipoic acid metabolism: 4, 2
- Caprolactam degradation: 4, 3
- Phenylpropanoid biosynthesis: 4, 5
- Taurine and hypotaurine metabolism: 3, 8
- Styrene degradation: 3, 3
- Xylene degradation: 3, 2
- Tropane, piperidine and pyridine alkaloid biosynthesis: 3, 4
- Nitrotoluene degradation: 3, 1
- Limonene and pinene degradation: 3, 2
- Glucosinolate biosynthesis: 3, 2
- Penicillin and cephalosporin biosynthesis: 2, 3
- Novobiocin biosynthesis: 2, 4
- Isoquinoline alkaloid biosynthesis: 2, 3
- Fluorobenzoate degradation: 2, 1
- D-Alanine metabolism: 2, 2
- Naphthalene degradation: 2, 1
- Ethylbenzene degradation: 2, 2
- Sphingolipid metabolism: 2, 1
- Glycosphingolipid biosynthesis - ganglio series: 2, 1
- Retinol metabolism: 2, 1
- Glycosaminoglycan degradation: 2, 1
- Benzoxazinoid biosynthesis: 1, 1
- Butirosin and neomycin biosynthesis: 1, 2
- Biosynthesis of vancomycin group antibiotics: 1, 2
- Tetracycline biosynthesis: 1, 4
- Aflatoxin biosynthesis: 1, 4
- Linoleic acid metabolism: 1, 1
- Zeatin biosynthesis: 1, 1
- N-Glycan biosynthesis: 1, 1
- Biosynthesis of ansamycins: 1, 1
- Phosphonate and phosphinate metabolism: 1, 1

Biomass reaction BIOMASS_REACTION: glycine + L-tyrosine zwitterion + L-aspartate(1-) + L-lysinium(1+) + L-threonine zwitterion + L-isoleucine zwitterion + L-leucine zwitterion + L-valine zwitterion + L-argininium(1+) + L-asparagine zwitterion + glutamate(1-) + L-glutamine zwitterion + L-proline + L-histidine zwitterion + L-alanine zwitterion + L-serine + L-cysteine zwitterion + L-methionine zwitterion + L-phenylalanine + L-tryptophan zwitterion + AMP + GMP(3-) + CMP + UMP(2-) + dAMP + dGMP(2-) + dCMP(2-) + dTMP + glycogen + ATP => ADP + phosphate + biomass